One subsystem of 2702.194 (emmamglass/Gardnerella_Pangenome), a genome-scale metabolic model of Gardnerella vaginalis: 13 reactions and 14 genes.
The model file names no subsystems; reactions are grouped by the subsystem or pathway that their identifiers have in BiGG, VMH, KEGG or MetaCyc, so a group may be only a fragment of its pathway.
The model names genes by KEGG entries, such as poc:NCTC13071_01717. These are probably homologs, not this organism's own genes.

1. NAD diphosphatase, EC 3.6.1.22, 3.6.1.9
   H2O + NAD -> AMP + 2 H+ + Nicotinamide ribonucleotide  (cytosol)
   Genes: poc:NCTC13071_01717

2. Atp:Nicotinamide-Nucleotide Adenylyltransferase, Nucleus, EC 2.7.7.1, 2.7.7.18
   ATP + Nicotinamide ribonucleotide <-> NAD + PPi  (cytosol)
   Genes: mul:MUL_3692 or gvg:HMPREF0421_20862

3. Nicotinamide-D-ribonucleotide amidohydrolase, EC 3.5.1.42
   H2O + Nicotinamide ribonucleotide <-> NH3 + Nicotinate ribonucleotide  (cytosol)
   Genes: gvg:HMPREF0421_20869

4. Deamino-NAD+ nucleotidohydrolase, EC 3.6.1.22, 3.6.1.9
   H2O + Deamido-NAD <-> Nicotinate ribonucleotide + AMP + 2 H+  (cytosol)
   Genes: poc:NCTC13071_01717

5. Atp:Nicotinamide-Nucleotide Adenylyltransferase, Nucleus, EC 2.7.7.1, 2.7.7.18
   ATP + Nicotinate ribonucleotide -> PPi + Deamido-NAD  (cytosol)
   Genes: mul:MUL_3692 or gvg:HMPREF0421_20862

6. Nad(+) Synthase (Glutamine-Hydrolysing), EC 6.3.5.1
   L-Glutamine + Deamido-NAD + H2O + ATP -> NAD + PPi + AMP + L-Glutamate + 2 H+  (cytosol)
   Genes: gvg:HMPREF0421_20632

7. Nicotinate Phosphoribosyltransferase, EC 2.4.2.11
   PPi + Nicotinate ribonucleotide <-> PRPP + Niacin  (cytosol)
   Genes: gvg:HMPREF0421_21136 or aaxa:NCTC10138_01451

8. Nicotinamidase, EC 3.5.1.19, 3.5.1.4
   H2O + Nicotinamide <-> Niacin + NH3  (cytosol)
   Genes: tep:TepRe1_1603

9. Nicotinate D-ribonucleotide phosphohydrolase, EC 3.1.3.5
   H2O + Nicotinate ribonucleotide -> Nicotinate D-ribonucleoside + Phosphate  (cytosol)
   Genes: bih:BIP78_1623

10. Nicotinamide ribonucleotide phosphohydrolase, EC 3.1.3.5
   H2O + Nicotinamide ribonucleotide <-> Phosphate + N-Ribosylnicotinamide  (cytosol)
   Genes: bih:BIP78_1623

11. N-ribosylnicotinamide ribohydrolase, EC 3.2.2.-, 3.2.2.1
   N-Ribosylnicotinamide + H2O -> Nicotinamide + beta-D-Ribofuranose + H+  (cytosol)
   Genes: gvh:HMPREF9231_1032 or gvg:HMPREF0421_21146 or gvg:HMPREF0421_20900

12. Rxnbwi-19.X, EC 2.7.1.23
   ATP + NAD <-> NADP + ADP + H+  (cytosol)
   Genes: gvg:HMPREF0421_20594

13. 2,6-dihydroxypseudooxynicotinehydrolase, EC 3.7.1.-, 3.7.1.19
   2,6-Dihydroxypseudooxynicotine + H2O <-> 4-Methylaminobutyrate + 2,6-Dihydroxypyridine + H+  (cytosol)
   Genes: nca:Noca_0613

Genes: gvg:HMPREF0421_20632, gvh:HMPREF9231_1032, gvg:HMPREF0421_21146, gvg:HMPREF0421_20900, poc:NCTC13071_01717, mul:MUL_3692, gvg:HMPREF0421_20862, tep:TepRe1_1603, gvg:HMPREF0421_20594, gvg:HMPREF0421_20869, gvg:HMPREF0421_21136, aaxa:NCTC10138_01451, bih:BIP78_1623, nca:Noca_0613

Subsystem: Nicotinate and nicotinamide metabolism